One subsystem of SRR9222274.asm1 (Gibbons-Lab/2021_microbiome_course_data), a genome-scale metabolic model of an organism or community that the file does not name: 7 reactions and 7 genes.
The model file names no subsystems; reactions are grouped by the subsystem or pathway that their identifiers have in BiGG, VMH, KEGG or MetaCyc, so a group may be only a fragment of its pathway.

reaction | equation | compartment | EC | gene rule | PMID
Galactose-6-phosphate isomerase | D-Galactose 6-phosphate <=> D-Tagatose 6-phosphate | cytosol | - | k141_101_84 | -
CT6PT | CTP + D-Tagatose 6-phosphate => CDP + H+ + D-Tagatose 1,6-biphosphate | cytosol | - | k141_195_54 or k141_1_65 | -
IT6PT | ITP + D-Tagatose 6-phosphate => H+ + IDP + D-Tagatose 1,6-biphosphate | cytosol | - | k141_216_17 | -
UT6PT | D-Tagatose 6-phosphate + UTP => H+ + D-Tagatose 1,6-biphosphate + UDP | cytosol | - | k141_195_54 or k141_1_65 | -
Aldose 1-epimerase (galactose) | Beta D-Galactose => D-Galactose | cytosol | 5.1.3.3 | k141_129_81 | -
Galactose 1 phosphate uridylyltransferase | Alpha-D-Galactose 1-phosphate + H+ + UTP <=> Diphosphate + UDPgalactose | cytosol | 2.7.7.10, 2.7.7.64 | k141_239_92 | -
Raffinose galactohydrolase | H2O + Raffinose => D-Galactose + Sucrose | cytosol | 3.2.1.22 | k141_119_11 | -

Subsystem: Galactose metabolism